Pentose and glucuronate interconversions in Cutibacterium avidum 44067
Subsystem of 1170318.3 (emmamglass/ProbioticsAndWomensHealth), a genome-scale metabolic model of Cutibacterium avidum 44067. It holds 14 reactions and 17 genes.
The model file names no subsystems; reactions are grouped by the subsystem or pathway that their identifiers have in BiGG, VMH, KEGG or MetaCyc, so a group may be only a fragment of its pathway.
The model names genes by KEGG entries, such as pac:PPA2333. These are probably homologs, not this organism's own genes.

reaction | equation | compartment | EC | gene rule | PMID
beta-D-glucuronoside glucuronosohydrolase | Glucuronide + H2O ⇌ Alcohol + beta-D-Glucuronic acid | cytosol | 3.2.1.31 | pac:PPA2333 or pad:TIIST44_04510 | -
D-glucuronate aldose-ketose-isomerase | beta-D-Glucuronic acid ⇌ D-Fructuronate | cytosol | 5.3.1.12 | pra:PALO_10645 | -
D-Mannonate:NAD+ 5-oxidoreductase | D-Mannonate + NAD ⇌ D-Fructuronate + NADH + H+ | cytosol | 1.1.1.57 | pak:HMPREF0675_5408 or prl:BCB70_06725 | -
ATP:D-ribulose 5-phosphotransferase | alpha-D-Ribulose + ATP ⇌ D-Ribulose5-phosphate + ADP + H+ | cytosol | 2.7.1.16 | lpl:lp_3556 or pra:PALO_10700 or lne:FZC33_16580 | -
D-Galacturonate aldose-ketose-isomerase | galacturonate ⇌ D-Tagaturonate | cytosol | 5.3.1.12 | pra:PALO_10645 | -
L-Arabinose aldose-ketose-isomerase | alpha-L-Arabinose ⇌ L-Ribulose | cytosol | 5.3.1.4 | pra:PALO_00355 | -
ATP:L-ribulose 5-phosphotransferase | L-Ribulose + ATP ⇌ L-ribulose-5-phosphate + ADP + H+ | cytosol | 2.7.1.16 | lpl:lp_3556 or pra:PALO_10700 | -
Ribulose Phosphate 3 Epimerase | L-ribulose-5-phosphate ⇌ L-Xylulose 5-phosphate | cytosol | 5.-.-.-, 5.1.3.1, 5.1.3.22 | pra:PALO_06655 | -
L-ribulose-5-phosphate 4-epimerase | L-ribulose-5-phosphate ⇌ D-Xylulose5-phosphate | cytosol | 5.1.3.4 | pra:PALO_06650 or pra:PALO_00350 | -
GALU | UTP + Glucose-1-phosphate ⇌ PPi + UDP-glucose | cytosol | 2.7.7.9 | pra:PALO_08300 | -
2-Dehydro-3-Deoxy-D-Pentonate Glycolaldehyde-Lyase (Pyruvate-Forming) | 2-Dehydro-3-deoxy-D-xylonate ⇌ Pyruvate + Glycolaldehyde | cytosol | 4.1.2.28 | mart:BTR34_16285 | -
D-mannonate hydro-lyase | D-Mannonate → H2O + 2-keto-3-deoxygluconate | cytosol | 4.2.1.8 | prl:BCB70_06730 | -
2,3-cis-polyol(DPN) dehydrogenase (C3-5) | Xylitol + NAD ⇌ D-Lyxulose + NADH + H+ | cytosol | 1.1.1.9 | pra:PALO_07680 | -
3-dehydro-L-gulonate-6-phosphate carboxy-lyase | 3-keto-L-gulonate-6-phosphate + H+ → CO2 + L-Xylulose 5-phosphate | cytosol | 4.1.1.85 | pra:PALO_06660 | -